AGORA2 Streptococcus pneumoniae gamPNI0373: Plant polysaccharide degradation
Organism: Streptococcus pneumoniae gamPNI0373
8 reactions and 1 gene.

- Water + Melibiose -> D-Galactose + D-glucose in the cytosol. a-galactosidase (melibiose) (EC 3.2.1.22), encoded by HMPREF1038_RS09160. MetaNetX MNXR93706.
- Water + Stachyose <-> D-Galactose + Raffinose in the cytosol. a-galactosidase (stachyose) (EC 3.2.1.22), encoded by HMPREF1038_RS09160. MetaNetX MNXR35877.
- Water + Raffinose -> D-Galactose + Sucrose in the cytosol. Raffinose galactohydrolase (EC 3.2.1.22), encoded by HMPREF1038_RS09160. MetaNetX MNXR32322.
- Water + Sucrose -> D-Fructose + D-glucose in the cytosol. sucrose hydrolyzing enzyme (EC 3.2.1.26), no gene assigned. MetaNetX MNXR93687.
- 29 Water + Chicory inulin -> 29 D-Fructose + D-glucose in the cytosol. Inulin degradation by beta-2->1-fructanase, no gene assigned.
- 2 Water + Kestose (2 fru, 1 glc inulin-type fructo-oligosaccharide) -> 2 D-Fructose + D-glucose in the extracellular space. Beta-2-1 fructan degradation, extracellular (EC 3.2.1.65), no gene assigned.
- 4 Water + Kestopentaose (4 fru, 1 glc inulin-type fructo-oligosaccharide) -> 4 D-Fructose + D-glucose in the extracellular space. Beta-2-1 fructan degradation, extracellular (EC 3.2.1.65), no gene assigned.
- 3 Water + Kestotetraose (3 fru, 1 glc inulin-type fructo-oligosaccharide) -> 3 D-Fructose + D-glucose in the extracellular space. Beta-2-1 fructan degradation, extracellular (EC 3.2.1.65), no gene assigned.